Fatty acid biosynthesis - Burkholderia vietnamiensis LMG 10929
KEGG pathway bve00061
Organism: Burkholderia vietnamiensis LMG 10929 (Prokaryotes > Bacteria > Betaproteobacteria > Burkholderia)
Projected from a reference pathway through KEGG orthologs, so not all of it need apply to this organism.
Class: Metabolism > Lipid metabolism

## Fatty acid biosynthesis, elongation (module M00083, complete in this genome)
1) Acetyl-[acyl-carrier protein] + Malonyl-[acyl-carrier protein] => Acetoacetyl-[acp]. Acetyl-[acyl-carrier protein] + Malonyl-[acyl-carrier protein] <=> Acetoacetyl-[acp] + CO2 + Acyl-carrier protein (R04355, EC 2.3.1.179, 2.3.1.41). Catalysed by 3-oxoacyl-[acyl-carrier-protein] synthase I: AK36_1131, AK36_5441, AK36_5445; 3-oxoacyl-[acyl-carrier-protein] synthase II: fabF (AK36_4697), fabF (AK36_2811), AK36_5444.
2) Acetoacetyl-[acp] <=> (3R)-3-Hydroxybutanoyl-[acyl-carrier protein]. (3R)-3-Hydroxybutanoyl-[acyl-carrier protein] + NADP+ <=> Acetoacetyl-[acp] + NADPH + H+ (R04533, EC 1.1.1.100). Catalysed by 3-oxoacyl-[acyl-carrier protein] reductase: AK36_1139, AK36_1589, AK36_1487, AK36_2561, AK36_1411, fabG (AK36_2813), AK36_5443, AK36_5777.
3) (3R)-3-Hydroxybutanoyl-[acyl-carrier protein] <=> But-2-enoyl-[acyl-carrier protein]. (3R)-3-Hydroxybutanoyl-[acyl-carrier protein] <=> But-2-enoyl-[acyl-carrier protein] + H2O (R04428, EC 4.2.1.59). Catalysed by 3-hydroxyacyl-[acyl-carrier-protein] dehydratase: fabZ (AK36_1890).
4) But-2-enoyl-[acyl-carrier protein] <=> Butyryl-[acp]. Butyryl-[acp] + NAD+ <=> But-2-enoyl-[acyl-carrier protein] + NADH + H+ (R04429, EC 1.3.1.9). Catalysed by enoyl-[acyl-carrier protein] reductase / trans-2-enoyl-CoA reductase (NAD+): AK36_3125.
5) Butyryl-[acp] + Malonyl-[acyl-carrier protein] => 3-Oxohexanoyl-[acp]. Butyryl-[acp] + Malonyl-[acyl-carrier protein] <=> 3-Oxohexanoyl-[acp] + CO2 + Acyl-carrier protein (R04952, EC 2.3.1.179, 2.3.1.41). Catalysed by 3-oxoacyl-[acyl-carrier-protein] synthase I: AK36_1131, AK36_5441, AK36_5445; 3-oxoacyl-[acyl-carrier-protein] synthase II: fabF, AK36_5444.
6) 3-Oxohexanoyl-[acp] <=> (3R)-3-Hydroxyhexanoyl-[acyl-carrier protein]. (3R)-3-Hydroxyhexanoyl-[acyl-carrier protein] + NADP+ <=> 3-Oxohexanoyl-[acp] + NADPH + H+ (R04953, EC 1.1.1.100). Catalysed by 3-oxoacyl-[acyl-carrier protein] reductase: AK36_1139, AK36_1589, AK36_1487, AK36_2561, AK36_1411, fabG, AK36_5443, AK36_5777.
7) (3R)-3-Hydroxyhexanoyl-[acyl-carrier protein] <=> trans-Hex-2-enoyl-[acp]. (3R)-3-Hydroxyhexanoyl-[acyl-carrier protein] <=> trans-Hex-2-enoyl-[acp] + H2O (R04954, EC 4.2.1.59). Catalysed by 3-hydroxyacyl-[acyl-carrier-protein] dehydratase: fabZ.
8) trans-Hex-2-enoyl-[acp] <=> Hexanoyl-[acp]. Hexanoyl-[acp] + NAD+ <=> trans-Hex-2-enoyl-[acp] + NADH + H+ (R04955, EC 1.3.1.9). Catalysed by enoyl-[acyl-carrier protein] reductase / trans-2-enoyl-CoA reductase (NAD+): AK36_3125.
9) Hexanoyl-[acp] + Malonyl-[acyl-carrier protein] => 3-Oxooctanoyl-[acp]. Hexanoyl-[acp] + Malonyl-[acyl-carrier protein] <=> 3-Oxooctanoyl-[acp] + CO2 + Acyl-carrier protein (R04957, EC 2.3.1.179, 2.3.1.41). Catalysed by 3-oxoacyl-[acyl-carrier-protein] synthase I: AK36_1131, AK36_5441, AK36_5445; 3-oxoacyl-[acyl-carrier-protein] synthase II: fabF, AK36_5444.
10) 3-Oxooctanoyl-[acp] <=> (3R)-3-Hydroxyoctanoyl-[acyl-carrier protein]. (3R)-3-Hydroxyoctanoyl-[acyl-carrier protein] + NADP+ <=> 3-Oxooctanoyl-[acp] + NADPH + H+ (R04536, EC 1.1.1.100). Catalysed by 3-oxoacyl-[acyl-carrier protein] reductase: AK36_1139, AK36_1589, AK36_1487, AK36_2561, AK36_1411, fabG, AK36_5443, AK36_5777.
11) (3R)-3-Hydroxyoctanoyl-[acyl-carrier protein] <=> trans-Oct-2-enoyl-[acp]. (3R)-3-Hydroxyoctanoyl-[acyl-carrier protein] <=> trans-Oct-2-enoyl-[acp] + H2O (R04537, EC 4.2.1.59). Catalysed by 3-hydroxyacyl-[acyl-carrier-protein] dehydratase: fabZ.
12) trans-Oct-2-enoyl-[acp] <=> Octanoyl-[acp]. Octanoyl-[acp] + NAD+ <=> trans-Oct-2-enoyl-[acp] + NADH + H+ (R04958, EC 1.3.1.9). Catalysed by enoyl-[acyl-carrier protein] reductase / trans-2-enoyl-CoA reductase (NAD+): AK36_3125.
13) Octanoyl-[acp] + Malonyl-[acyl-carrier protein] => 3-Oxodecanoyl-[acp]. Octanoyl-[acp] + Malonyl-[acyl-carrier protein] <=> 3-Oxodecanoyl-[acp] + CO2 + Acyl-carrier protein (R04960, EC 2.3.1.179, 2.3.1.41). Catalysed by 3-oxoacyl-[acyl-carrier-protein] synthase I: AK36_1131, AK36_5441, AK36_5445; 3-oxoacyl-[acyl-carrier-protein] synthase II: fabF, AK36_5444.
14) 3-Oxodecanoyl-[acp] <=> (3R)-3-Hydroxydecanoyl-[acyl-carrier protein]. (3R)-3-Hydroxydecanoyl-[acyl-carrier protein] + NADP+ <=> 3-Oxodecanoyl-[acp] + NADPH (R04534, EC 1.1.1.100). Catalysed by 3-oxoacyl-[acyl-carrier protein] reductase: AK36_1139, AK36_1589, AK36_1487, AK36_2561, AK36_1411, fabG, AK36_5443, AK36_5777.
15) (3R)-3-Hydroxydecanoyl-[acyl-carrier protein] <=> trans-Dec-2-enoyl-[acp]. (3R)-3-Hydroxydecanoyl-[acyl-carrier protein] <=> trans-Dec-2-enoyl-[acp] + H2O (R04535, EC 4.2.1.59). Catalysed by 3-hydroxyacyl-[acyl-carrier-protein] dehydratase: fabZ.
16) trans-Dec-2-enoyl-[acp] <=> Decanoyl-[acp]. Decanoyl-[acp] + NAD+ <=> trans-Dec-2-enoyl-[acp] + NADH + H+ (R04961, EC 1.3.1.9). Catalysed by enoyl-[acyl-carrier protein] reductase / trans-2-enoyl-CoA reductase (NAD+): AK36_3125.
17) Decanoyl-[acp] + Malonyl-[acyl-carrier protein] => 3-Oxododecanoyl-[acp]. Decanoyl-[acp] + Malonyl-[acyl-carrier protein] <=> 3-Oxododecanoyl-[acp] + CO2 + Acyl-carrier protein (R04963, EC 2.3.1.179, 2.3.1.41). Catalysed by 3-oxoacyl-[acyl-carrier-protein] synthase I: AK36_1131, AK36_5441, AK36_5445; 3-oxoacyl-[acyl-carrier-protein] synthase II: fabF, AK36_5444.
18) 3-Oxododecanoyl-[acp] <=> (3R)-3-Hydroxydodecanoyl-[acyl-carrier protein]. (3R)-3-Hydroxydodecanoyl-[acyl-carrier protein] + NADP+ <=> 3-Oxododecanoyl-[acp] + NADPH + H+ (R04964, EC 1.1.1.100). Catalysed by 3-oxoacyl-[acyl-carrier protein] reductase: AK36_1139, AK36_1589, AK36_1487, AK36_2561, AK36_1411, fabG, AK36_5443, AK36_5777.
19) (3R)-3-Hydroxydodecanoyl-[acyl-carrier protein] <=> trans-Dodec-2-enoyl-[acp]. (3R)-3-Hydroxydodecanoyl-[acyl-carrier protein] <=> trans-Dodec-2-enoyl-[acp] + H2O (R04965, EC 4.2.1.59). Catalysed by 3-hydroxyacyl-[acyl-carrier-protein] dehydratase: fabZ.
20) trans-Dodec-2-enoyl-[acp] <=> Dodecanoyl-[acyl-carrier protein]. Dodecanoyl-[acyl-carrier protein] + NAD+ <=> trans-Dodec-2-enoyl-[acp] + NADH + H+ (R04724, EC 1.3.1.9). Catalysed by enoyl-[acyl-carrier protein] reductase / trans-2-enoyl-CoA reductase (NAD+): AK36_3125.
21) Dodecanoyl-[acyl-carrier protein] + Malonyl-[acyl-carrier protein] => 3-Oxotetradecanoyl-[acp]. Dodecanoyl-[acyl-carrier protein] + Malonyl-[acyl-carrier protein] <=> 3-Oxotetradecanoyl-[acp] + CO2 + Acyl-carrier protein (R04726, EC 2.3.1.179, 2.3.1.41). Catalysed by 3-oxoacyl-[acyl-carrier-protein] synthase I: AK36_1131, AK36_5441, AK36_5445; 3-oxoacyl-[acyl-carrier-protein] synthase II: fabF, AK36_5444.
22) 3-Oxotetradecanoyl-[acp] <=> (3R)-3-Hydroxytetradecanoyl-[acyl-carrier protein]. (3R)-3-Hydroxytetradecanoyl-[acyl-carrier protein] + NADP+ <=> 3-Oxotetradecanoyl-[acp] + NADPH + H+ (R04566, EC 1.1.1.100). Catalysed by 3-oxoacyl-[acyl-carrier protein] reductase: AK36_1139, AK36_1589, AK36_1487, AK36_2561, AK36_1411, fabG, AK36_5443, AK36_5777.
23) (3R)-3-Hydroxytetradecanoyl-[acyl-carrier protein] <=> trans-Tetradec-2-enoyl-[acp]. (3R)-3-Hydroxytetradecanoyl-[acyl-carrier protein] <=> trans-Tetradec-2-enoyl-[acp] + H2O (R04568, EC 4.2.1.59). Catalysed by 3-hydroxyacyl-[acyl-carrier-protein] dehydratase: fabZ.
24) trans-Tetradec-2-enoyl-[acp] <=> Tetradecanoyl-[acp]. Tetradecanoyl-[acp] + NAD+ <=> trans-Tetradec-2-enoyl-[acp] + NADH + H+ (R04966, EC 1.3.1.9). Catalysed by enoyl-[acyl-carrier protein] reductase / trans-2-enoyl-CoA reductase (NAD+): AK36_3125.
25) Tetradecanoyl-[acp] + Malonyl-[acyl-carrier protein] => 3-Oxohexadecanoyl-[acp]. Tetradecanoyl-[acp] + Malonyl-[acyl-carrier protein] <=> 3-Oxohexadecanoyl-[acp] + CO2 + Acyl-carrier protein (R04968, EC 2.3.1.179, 2.3.1.41). Catalysed by 3-oxoacyl-[acyl-carrier-protein] synthase I: AK36_1131, AK36_5441, AK36_5445; 3-oxoacyl-[acyl-carrier-protein] synthase II: fabF, AK36_5444.
26) 3-Oxohexadecanoyl-[acp] <=> (3R)-3-Hydroxypalmitoyl-[acyl-carrier protein]. (3R)-3-Hydroxypalmitoyl-[acyl-carrier protein] + NADP+ <=> 3-Oxohexadecanoyl-[acp] + NADPH + H+ (R04543, EC 1.1.1.100). Catalysed by 3-oxoacyl-[acyl-carrier protein] reductase: AK36_1139, AK36_1589, AK36_1487, AK36_2561, AK36_1411, fabG, AK36_5443, AK36_5777.
27) (3R)-3-Hydroxypalmitoyl-[acyl-carrier protein] <=> trans-Hexadec-2-enoyl-[acp]. (3R)-3-Hydroxypalmitoyl-[acyl-carrier protein] <=> trans-Hexadec-2-enoyl-[acp] + H2O (R04544, EC 4.2.1.59). Catalysed by 3-hydroxyacyl-[acyl-carrier-protein] dehydratase: fabZ.
28) trans-Hexadec-2-enoyl-[acp] <=> Hexadecanoyl-[acp]. Hexadecanoyl-[acp] + NAD+ <=> trans-Hexadec-2-enoyl-[acp] + NADH + H+ (R04969, EC 1.3.1.9). Catalysed by enoyl-[acyl-carrier protein] reductase / trans-2-enoyl-CoA reductase (NAD+): AK36_3125.

## Fatty acid biosynthesis, initiation (module M00082, complete in this genome)
1) Acetyl-CoA <=> Malonyl-CoA. ATP + Acetyl-CoA + HCO3- <=> ADP + Orthophosphate + Malonyl-CoA (R00742, EC 6.4.1.2). Catalysed by acetyl-CoA carboxylase, biotin carboxylase subunit: accC (AK36_226), accC (AK36_4855); acetyl-CoA carboxylase carboxyl transferase subunit alpha: accA (AK36_1811); acetyl-CoA carboxylase carboxyl transferase subunit beta: accD (AK36_4372); acetyl-CoA carboxylase biotin carboxyl carrier protein: accB (AK36_225), AK36_4854.
2) Malonyl-CoA => Malonyl-[acyl-carrier protein]. Malonyl-CoA + Acyl-carrier protein <=> CoA + Malonyl-[acyl-carrier protein] (R01626, EC 2.3.1.39). Catalysed by [acyl-carrier-protein] S-malonyltransferase: AK36_2673, fabD (AK36_2814).
3) From the substrate of step 1: Acetyl-CoA => Acetyl-[acyl-carrier protein]. Reaction R01624. No gene is listed for this step.
4) Acetyl-[acyl-carrier protein] + Malonyl-[acyl-carrier protein] => Acetoacetyl-[acp]. Reaction R04355 (AK36_1131, AK36_5441, AK36_5445, fabF, AK36_5444), as in step 1 of module M00083.
Alternative to steps 3-4: Acetyl-CoA + Malonyl-[acyl-carrier protein] => Acetoacetyl-[acp]. Acetyl-CoA + Malonyl-[acyl-carrier protein] <=> Acetoacetyl-[acp] + CoA + CO2 (R10707, EC 2.3.1.180). Catalysed by 3-oxoacyl-[acyl-carrier-protein] synthase III: fabH (AK36_2815), AK36_5250, fabH (AK36_5940).

## Further reactions
Hexadecanoic acid => Palmitoyl-CoA. ATP + Hexadecanoic acid + CoA <=> AMP + Palmitoyl-CoA + Diphosphate (R01280, EC 6.2.1.3). Catalysed by long-chain-fatty-acid---CoA ligase: AK36_284, AK36_2350, AK36_5130, AK36_1341, AK36_3477.
Acyl-[acyl-carrier protein] + Malonyl-[acyl-carrier protein] => 3-Oxoacyl-[acyl-carrier protein]. Acyl-[acyl-carrier protein] + Malonyl-[acyl-carrier protein] <=> 3-Oxoacyl-[acyl-carrier protein] + CO2 + Acyl-carrier protein (R02768, EC 2.3.1.179, 2.3.1.41). Catalysed by 3-oxoacyl-[acyl-carrier-protein] synthase I: AK36_1131, AK36_5441, AK36_5445; 3-oxoacyl-[acyl-carrier-protein] synthase II: fabF, AK36_5444.
3-Oxoacyl-[acyl-carrier protein] <=> (3R)-3-Hydroxyacyl-[acyl-carrier protein]. (3R)-3-Hydroxyacyl-[acyl-carrier protein] + NADP+ <=> 3-Oxoacyl-[acyl-carrier protein] + NADPH + H+ (R02767, EC 1.1.1.100). Catalysed by 3-oxoacyl-[acyl-carrier protein] reductase: AK36_1139, AK36_1589, AK36_1487, AK36_2561, AK36_1411, fabG, AK36_5443, AK36_5777.
(3R)-3-Hydroxyacyl-[acyl-carrier protein] <=> trans-2,3-Dehydroacyl-[acyl-carrier protein]. (3R)-3-Hydroxyacyl-[acyl-carrier protein] <=> trans-2,3-Dehydroacyl-[acyl-carrier protein] + H2O (R10208, EC 4.2.1.59). Catalysed by 3-hydroxyacyl-[acyl-carrier-protein] dehydratase: fabZ.
trans-2,3-Dehydroacyl-[acyl-carrier protein] <=> Acyl-[acyl-carrier protein]. Acyl-[acyl-carrier protein] + NAD+ <=> trans-2,3-Dehydroacyl-[acyl-carrier protein] + NADH + H+ (R01403, EC 1.3.1.9). Catalysed by enoyl-[acyl-carrier protein] reductase / trans-2-enoyl-CoA reductase (NAD+): AK36_3125.
Hexadecanoyl-[acp] + Malonyl-[acyl-carrier protein] => 3-Oxostearoyl-[acp]. Hexadecanoyl-[acp] + Malonyl-[acyl-carrier protein] <=> 3-Oxostearoyl-[acp] + Acyl-carrier protein + CO2 (R07762, EC 2.3.1.179, 2.3.1.41). Catalysed by 3-oxoacyl-[acyl-carrier-protein] synthase I: AK36_1131, AK36_5441, AK36_5445; 3-oxoacyl-[acyl-carrier-protein] synthase II: fabF, AK36_5444.
3-Oxostearoyl-[acp] <=> (3R)-3-Hydroxyoctadecanoyl-[acyl-carrier protein]. 3-Oxostearoyl-[acp] + NADPH + H+ <=> (3R)-3-Hydroxyoctadecanoyl-[acyl-carrier protein] + NADP+ (R07763, EC 1.1.1.100). Catalysed by 3-oxoacyl-[acyl-carrier protein] reductase: AK36_1139, AK36_1589, AK36_1487, AK36_2561, AK36_1411, fabG, AK36_5443, AK36_5777.
(3R)-3-Hydroxyoctadecanoyl-[acyl-carrier protein] <=> (2E)-Octadecenoyl-[acp]. (3R)-3-Hydroxyoctadecanoyl-[acyl-carrier protein] <=> (2E)-Octadecenoyl-[acp] + H2O (R07764, EC 2.3.1.-, 4.2.1.-). Catalysed by 3-hydroxyacyl-[acyl-carrier-protein] dehydratase: fabZ.
Long-chain fatty acid => Long-chain acyl-CoA. ATP + Long-chain fatty acid + CoA <=> AMP + Diphosphate + Long-chain acyl-CoA (R00390, EC 6.2.1.3). Catalysed by long-chain-fatty-acid---CoA ligase: AK36_284, AK36_2350, AK36_5130, AK36_1341, AK36_3477.

## Compounds on the reference map, across all species
Acetyl-CoA; Malonyl-CoA; Palmitoyl-CoA; Acyl-[acyl-carrier protein]; Acyl-carrier protein; Hexadecanoic acid; Malonate; Long-chain fatty acid; 3-Oxoacyl-[acyl-carrier protein]; trans-2,3-Dehydroacyl-[acyl-carrier protein]; (9Z)-Octadecenoic acid; Oleoyl-[acyl-carrier protein]; Malonyl-[acyl-carrier protein]; (3R)-3-Hydroxyacyl-[acyl-carrier protein]; Octadecanoic acid; Decanoic acid; Dodecanoic acid; Long-chain acyl-CoA; Acetyl-[acyl-carrier protein]; Octadecanoyl-[acyl-carrier protein]; cis-Dec-3-enoyl-[acp]; But-2-enoyl-[acyl-carrier protein]; (3R)-3-Hydroxybutanoyl-[acyl-carrier protein]; (3R)-3-Hydroxydecanoyl-[acyl-carrier protein]; (3R)-3-Hydroxyoctanoyl-[acyl-carrier protein]; (3R)-3-Hydroxypalmitoyl-[acyl-carrier protein]; (3R)-3-Hydroxytetradecanoyl-[acyl-carrier protein]; Dodecanoyl-[acyl-carrier protein]; Acetoacetyl-[acp]; Butyryl-[acp]; 3-Oxohexanoyl-[acp]; (3R)-3-Hydroxyhexanoyl-[acyl-carrier protein]; trans-Hex-2-enoyl-[acp]; Hexanoyl-[acp]; 3-Oxooctanoyl-[acp]; trans-Oct-2-enoyl-[acp]; Octanoyl-[acp]; 3-Oxodecanoyl-[acp]; trans-Dec-2-enoyl-[acp]; Decanoyl-[acp]; 3-Oxododecanoyl-[acp]; (3R)-3-Hydroxydodecanoyl-[acyl-carrier protein]; trans-Dodec-2-enoyl-[acp]; 3-Oxotetradecanoyl-[acp]; trans-Tetradec-2-enoyl-[acp]; Tetradecanoyl-[acp]; 3-Oxohexadecanoyl-[acp]; trans-Hexadec-2-enoyl-[acp]; Hexadecanoyl-[acp]; Octanoic acid; Tetradecanoic acid; (9Z)-Hexadecenoic acid; 3-Oxostearoyl-[acp]; (3R)-3-Hydroxyoctadecanoyl-[acyl-carrier protein]; (2E)-Octadecenoyl-[acp]; Hexadecenoyl-[acyl-carrier protein]; Long-chain acyl-[acyl-carrier protein]; n-7 Unsaturated acyl-[acyl-carrier protein]

## Modules complete in this genome
beta-Oxidation, acyl-CoA synthesis (M00086)
Fatty acid biosynthesis, initiation (M00082)
Fatty acid biosynthesis, elongation (M00083)

## Related pathways
Citrate cycle (TCA cycle); Fatty acid degradation; beta-Alanine metabolism; Glycerolipid metabolism; Glycerophospholipid metabolism; Pyruvate metabolism; Lipoic acid metabolism
